AGORA 1.03 Clostridium sartagoforme AAU1: Glycolysis/gluconeogenesis
Organism: Clostridium sartagoforme AAU1
31 reactions and 44 genes.

1. 6-phospho-beta-glucosidase, EC 3.2.1.86
   H2O + Salicin 6-phosphate -> 2-(Hydroxymethyl)phenol + D-Glucose 6-phosphate  (cytosol)
   Genes: g.31085.CDS.33 or g.31085.CDS.1795 or g.31085.CDS.1471 or g.31085.CDS.1218 or g.31085.CDS.567 or g.31085.CDS.220 or g.31085.CDS.116

2. alpha-D-Glucose 6-phosphate ketol-isomerase, EC 5.1.3.15, 5.3.1.9
   D-Glucose 6-phosphate <-> beta-D-glucose 6-phosphate  (cytosol)
   Genes: g.31085.CDS.5

3. beta-D-Glucose 6-phosphate ketol-isomerase, EC 5.3.1.9
   beta-D-glucose 6-phosphate <-> D-Fructose 6-phosphate  (cytosol)
   Genes: g.31085.CDS.5

4. Phosphofructokinase, EC 2.7.1.11
   ATP + D-Fructose 6-phosphate -> ADP + D-Fructose 1,6-bisphosphate + H+  (cytosol)
   Genes: (g.31085.CDS.2464 or g.31085.CDS.3892 or g.31085.CDS.2070) or g.31085.CDS.1759

5. Fructose-Bisphosphate Aldolase, EC 4.1.2.13
   D-Fructose 1,6-bisphosphate <-> Dihydroxyacetone phosphate + Glyceraldehyde 3-phosphate  (cytosol)
   Genes: g.31085.CDS.181

6. Triose-Phosphate Isomerase, EC 5.3.1.1
   Dihydroxyacetone phosphate <-> Glyceraldehyde 3-phosphate  (cytosol)
   Genes: g.31085.CDS.3951

7. glyceraldehyde-3-phosphate dehydrogenase (NADP+) irreversible
   Glyceraldehyde 3-phosphate + H2O + NADP+ -> 3-Phospho-D-glycerate + 2 H+ + NADPH  (cytosol)
   Genes: g.31085.CDS.190

8. Phosphoglycerate Kinase, EC 2.7.2.3
   3-Phospho-D-glycerate + ATP <-> 3-Phospho-D-glyceroyl phosphate + ADP  (cytosol)
   Genes: g.31085.CDS.3294 or (g.31085.CDS.414 or g.31085.CDS.955)

9. Acylphosphatase, EC 3.6.1.7
   3-Phospho-D-glyceroyl phosphate + H2O -> 3-Phospho-D-glycerate + H+ + phosphate  (cytosol)
   Genes: g.31085.CDS.1704

10. Phosphoglycerate Mutase, EC 5.4.2.1, 5.4.2.11, 5.4.2.12
   D-Glycerate 2-phosphate <-> 3-Phospho-D-glycerate  (cytosol)
   Genes: g.31085.CDS.3588

11. Glyceraldehyde-3-Phosphate Dehydrogenase, EC 1.2.1.12, 1.2.1.59
   Glyceraldehyde 3-phosphate + NAD+ + phosphate <-> 3-Phospho-D-glyceroyl phosphate + H+ + NADH  (cytosol)
   Genes: g.31085.CDS.3626

12. Fructose-Bisphosphatase, EC 3.1.3.11
   D-Fructose 1,6-bisphosphate + H2O -> D-Fructose 6-phosphate + phosphate  (cytosol)
   Genes: g.31085.CDS.1725 or (g.31085.CDS.3415 or g.31085.CDS.54 or g.31085.CDS.1959)

13. Glucose-6-Phosphate Isomerase, EC 5.3.1.9
   D-Glucose 6-phosphate <-> D-Fructose 6-phosphate  (cytosol)
   Genes: g.31085.CDS.5

14. Phosphoglucomutase, EC 5.4.2.2, 5.4.2.5, 5.4.2.8
   D-Glucose 1-phosphate <-> D-Glucose 6-phosphate  (cytosol)

15. Salicin 6 phosphate glucohydrolase
   H2O + Salicin 6-phosphate -> 2-(Hydroxymethyl)phenol + beta-D-glucose 6-phosphate  (cytosol)
   Genes: (g.31085.CDS.1471 or g.31085.CDS.1795 or g.31085.CDS.33 or g.31085.CDS.1218 or g.31085.CDS.567 or g.31085.CDS.220 or g.31085.CDS.116) or (g.31085.CDS.1218 or g.31085.CDS.567 or g.31085.CDS.220 or g.31085.CDS.116 or g.31085.CDS.1795 or g.31085.CDS.33 or g.31085.CDS.1471)

16. Arbutin 6-phosphate glucohydrolase, EC 3.2.1.86
   Arbutin 6-phosphate + H2O -> D-Glucose 6-phosphate + Hydroquinone  (cytosol)
   Genes: g.31085.CDS.1795 or g.31085.CDS.1471 or g.31085.CDS.33 or g.31085.CDS.116 or g.31085.CDS.1218 or g.31085.CDS.220 or g.31085.CDS.567

17. Arbutin 6-phosphate glucohydrolase
   Arbutin 6-phosphate + H2O -> beta-D-glucose 6-phosphate + Hydroquinone  (cytosol)
   Genes: (g.31085.CDS.116 or g.31085.CDS.1218 or g.31085.CDS.567 or g.31085.CDS.220 or g.31085.CDS.1471 or g.31085.CDS.1795 or g.31085.CDS.33) or (g.31085.CDS.33 or g.31085.CDS.1795 or g.31085.CDS.1471 or g.31085.CDS.116 or g.31085.CDS.220 or g.31085.CDS.1218 or g.31085.CDS.567)

18. alcohol dehydrogenase (ethanol), EC 1.1.1.1, 1.1.1.71
   ethanol + NAD+ <-> acetaldehyde + H+ + NADH  (cytosol)
   Genes: (g.31085.CDS.2022 or g.31085.CDS.1777 or g.31085.CDS.2081 or g.31085.CDS.2371) or (g.31085.CDS.2081 or g.31085.CDS.2371 or g.31085.CDS.1777 or g.31085.CDS.2022)

19. Aldehyde Dehydrogenase (Acetaldehyde, NAD), EC 1.2.1.3, 1.2.1.5
   acetaldehyde + H2O + NAD+ -> acetate + 2 H+ + NADH  (cytosol)
   Genes: g.31085.CDS.1851

20. 6-phospho-beta-glucosidase
   6-Phospho-beta-D-glucosyl-(1,4)-D-glucose + H2O -> D-Glucose 6-phosphate + D-glucose  (cytosol)
   Genes: (g.31085.CDS.1795 or g.31085.CDS.33 or g.31085.CDS.1471 or g.31085.CDS.1218 or g.31085.CDS.567 or g.31085.CDS.220 or g.31085.CDS.116) or (g.31085.CDS.1471 or g.31085.CDS.1795 or g.31085.CDS.33 or g.31085.CDS.567 or g.31085.CDS.1218 or g.31085.CDS.220 or g.31085.CDS.116)

21. aldose 1-epimerase (glucose), reversible
   beta D-glucose <-> D-glucose  (cytosol)
   Genes: g.31085.CDS.1183

22. Hexokinase (D-Glucose:ATP), EC 2.7.1.1, 2.7.1.2
   ATP + D-glucose -> ADP + D-Glucose 6-phosphate + H+  (cytosol)
   Genes: g.31085.CDS.778

23. Enolase, EC 4.2.1.11
   D-Glycerate 2-phosphate <-> H2O + Phosphoenolpyruvate  (cytosol)
   Genes: g.31085.CDS.2214

24. Pyruvate Kinase, EC 2.7.1.40
   ADP + H+ + Phosphoenolpyruvate -> ATP + pyruvate  (cytosol)
   Genes: g.31085.CDS.2580 or g.31085.CDS.2145

25. L-Lactate Dehydrogenase, EC 1.1.1.27
   (S)-lactate + NAD+ <-> H+ + NADH + pyruvate  (cytosol)
   Genes: (g.31085.CDS.1104 or g.31085.CDS.3028) or (g.31085.CDS.3028 or g.31085.CDS.1104)

26. Pyruvate,phosphate dikinase., EC 2.7.9.1
   ATP + phosphate + pyruvate -> AMP + H+ + Phosphoenolpyruvate + Diphosphate  (cytosol)
   Genes: g.31085.CDS.1886

27. fructose-1-phosphate kinase, EC 2.7.1.56
   ATP + D-Fructose 1-phosphate -> ADP + D-Fructose 1,6-bisphosphate + H+  (cytosol)
   Genes: (g.31085.CDS.2409 and unknown gene) or g.31085.CDS.3680

28. glucose-1-phosphate adenylyltransferase, EC 2.7.7.27
   ATP + D-Glucose 1-phosphate + H+ -> ADP alpha-D-glucoside(2-) + Diphosphate  (cytosol)
   Genes: (g.31085.CDS.3641 or g.31085.CDS.3850) and g.31085.CDS.3118

29. ATPD-glucose 6-phosphotransferase
   ATP + beta D-glucose -> ADP + beta-D-glucose 6-phosphate + H+  (cytosol)
   Genes: g.31085.CDS.778

30. Phosphoenolpyruvate Carboxykinase (GTP)
   GTP + Oxaloacetate -> CO2 + GDP + Phosphoenolpyruvate  (cytosol)
   Genes: g.31085.CDS.322

31. Phosphofructokinase, EC 2.7.1.11, 2.7.1.144, 2.7.1.56
   ATP + D-Tagatose 6-phosphate -> ADP + H+ + D-Tagatose 1,6-biphosphate  (cytosol)
   Genes: (g.31085.CDS.2409 and unknown gene) or (g.31085.CDS.2464 or g.31085.CDS.3892 or g.31085.CDS.2070) or g.31085.CDS.1759 or g.31085.CDS.3680

Genes: g.31085.CDS.33, g.31085.CDS.1795, g.31085.CDS.1471, g.31085.CDS.1218, g.31085.CDS.567, g.31085.CDS.220, g.31085.CDS.116, g.31085.CDS.1704, g.31085.CDS.2022, g.31085.CDS.1777, g.31085.CDS.2081, g.31085.CDS.2371, g.31085.CDS.1851, g.31085.CDS.190, g.31085.CDS.2214, g.31085.CDS.181, g.31085.CDS.1725, g.31085.CDS.3415, g.31085.CDS.54, g.31085.CDS.1959, g.31085.CDS.2409, g.31085.CDS.3680, g.31085.CDS.5, g.31085.CDS.1183, g.31085.CDS.3626, g.31085.CDS.3641, g.31085.CDS.3850, g.31085.CDS.3118, g.31085.CDS.778, g.31085.CDS.1104, g.31085.CDS.3028, g.31085.CDS.322, g.31085.CDS.2464, g.31085.CDS.3892, g.31085.CDS.2070, g.31085.CDS.1759, g.31085.CDS.3294, g.31085.CDS.414, g.31085.CDS.955, g.31085.CDS.3588, g.31085.CDS.1886, g.31085.CDS.2580, g.31085.CDS.2145, g.31085.CDS.3951